Pyrimidine metabolism in an organism or community that the file does not name
Subsystem of ST32122_grampos_2022gapclosed (jeremymchacon/comets_protocols), a genome-scale metabolic model of an organism or community that the file does not name. It holds 4 reactions and 3 genes.
The model file names no subsystems; reactions are grouped by the subsystem or pathway that their identifiers have in BiGG, VMH, KEGG or MetaCyc, so a group may be only a fragment of its pathway.

1. DCTP deaminase, EC 3.5.4.13
   CTP + H+ + H2O => Ammonium + UTP  (cytosol)
   Genes: ST2767717235

2. ITP:cytidine 5'-phosphotransferase, EC 2.7.1.48
   Cytidine + ITP => CMP + H+ + IDP  (cytosol)
   Genes: ST2767713446

3. Thymidylate synthase (FAD dependent), EC 2.1.1.148
   DUMP + H+ + 5,10-Methylenetetrahydrofolate + NADPH => DTMP + NADP+ + 5,6,7,8-Tetrahydrofolate  (cytosol)
   Genes: ST2767715533

4. Uridine kinase (ITP:Uridine), EC 2.7.1.48
   ITP + Uridine => H+ + IDP + UMP  (cytosol)
   Genes: ST2767713446